Nucleotide excision repair - Chlamydia pneumoniae CWL029
KEGG pathway cpn03420
Organism: Chlamydia pneumoniae CWL029 (Prokaryotes > Bacteria > Chlamydiota > Chlamydia)
The steps and any description are KEGG's general ones. This genome's genes are matched to them by orthology.
Class: Genetic Information Processing > Replication and repair

Genes:
- mfd (CPn_0891): Transcription-Repair Coupling [K03723; EC 5.6.2.4]
- uvrA (CPn_0096): Excinuclease ABC Subunit A [K03701]
- uvrB (CPn_0801): Exinuclease ABC Subunit B [K03702]
- uvrC (CPn_0940): Excinuclease ABC, Subunit C [K03703]
- uvrD (CPn_0772): DNA Helicase [K03657; EC 5.6.2.4]
- dnlJ (CPn_0149): DNA Ligase [K01972; EC 6.5.1.2]
